target_model_Cluster23_nrps_ladderane (kaist-sbml/gem): Lysine degradation
Organism: an organism or community that the file does not name
4 reactions and 4 genes.

reaction | equation | compartment | EC | gene rule | PMID
R02273: 5-Aminopentanamide amidohydrolase | H2O + 5-ammoniopentanamide <=> 5-aminopentanoate + Ammonium | cytoplasm | - | SVEN_RS05110 | -
R03283: 4-Trimethylammoniobutanal:NAD+ 1-oxidoreductase; | 4-trimethylammoniobutanal + NAD+ + H2O <=> 2 H+ + 4-(trimethylammonio)butanoate + NADH | cytoplasm | - | SVEN_RS17835 | -
R00462: L-lysine carboxy-lyase (cadaverine-forming) | H+ + L-Lysine <=> 1,5-Diaminopentane + CO2 | cytoplasm | - | SVEN_RS25600 | -
R00461: L-Lysine 2,3-aminomutase | L-Lysine <=> (3S)-3,6-diammoniohexanoate | cytoplasm | - | SVEN_RS20100 | -

Genes: SVEN_RS05110, SVEN_RS17835, SVEN_RS25600, SVEN_RS20100